One subsystem of AGORA2 Streptococcus agalactiae GB00663, a genome-scale metabolic model of Streptococcus agalactiae GB00663, version 2.01: 16 reactions and 12 genes.

- S-Adenosyl-L-methionine + zymosterol <=> S-Adenosyl-L-homocysteine + Fecosterol + H+ in the cytosol. S-Adenosyl-L-methionine:zymosterol C-methyltransferase, encoded by QOR44_RS06450 or SAG0338_RS111280.
- S-Adenosyl-L-methionine + Cycloartenol <=> 24-Methylenecycloartanol + S-Adenosyl-L-homocysteine + H+ in the cytosol. S-Adenosyl-L-methionine: Cycloartenol Methyltransferase, encoded by QOR44_RS06450 or SAG0338_RS111280.
- S-Adenosyl-L-methionine + Apigenin <=> Acacetin + S-Adenosyl-L-homocysteine + H+ in the cytosol. S-Adenosyl-L-methionine:5,7,4-trihydroxyflavone 4-O-methyltransferase, encoded by WP_000244923.1 or SAG0338_RS116485.
- Caffeoyl-CoA + Pelargonidin 3,5-di-beta-D-glucoside <=> CoA + H+ + Pelargonidin 3-glucoside 5-caffeoylglucoside in the cytosol. hydroxycinnamoyl-CoA:anthocyanidin 3,5-diglucoside 5-O-glucoside-6-O-hydroxycinnamoyltransferase, encoded by SAG0338_RS119305.
- Caffeoyl-CoA + Delphinidin 3,5-diglucoside <=> CoA + Delphinidin 3-glucoside 5-caffoyl-glucoside + H+ in the cytosol. hydroxycinnamoyl-CoA:anthocyanidin 3,5-diglucoside 5-O-glucoside-6-O-hydroxycinnamoyltransferase, encoded by SAG0338_RS119305.
- 4-coumaroyl-CoA(4-) + Pelargonidin 3,5-di-beta-D-glucoside <=> Pelargonidin 3-O-beta-D-glucoside 5-O-(6-coumaroyl-beta-D-glucoside) + CoA in the cytosol. hydroxycinnamoyl-CoA:anthocyanidin 3,5-diglucoside 5-O-glucoside-6-O-hydroxycinnamoyltransferase, encoded by SAG0338_RS119305.
- 4-coumaroyl-CoA(4-) + Delphinidin 3,5-diglucoside <=> Delphinidin 3-O-beta-D-glucoside 5-O-(6-coumaroyl-beta-D-glucoside) + CoA in the cytosol. hydroxycinnamoyl-CoA:anthocyanidin 3,5-diglucoside 5-O-glucoside-6-O-hydroxycinnamoyltransferase, encoded by SAG0338_RS119305.
- Caffeoyl-CoA + Cyanin <=> Cyanidin 3-glucoside 5-caffeoylglucoside + CoA + H+ in the cytosol. hydroxycinnamoyl-CoA:anthocyanidin 3,5-diglucoside 5-O-glucoside-6-O-hydroxycinnamoyltransferase, encoded by SAG0338_RS119305.
- 4-coumaroyl-CoA(4-) + Cyanin <=> Cyanidin 3-O-beta-D-glucoside 5-O-(6-coumaroyl-beta-D-glucoside) + CoA in the cytosol. hydroxycinnamoyl-CoA:anthocyanidin 3,5-diglucoside 5-O-glucoside-6-O-hydroxycinnamoyltransferase, encoded by SAG0338_RS119305.
- NAD+ + (R)-Mandelate <=> Benzoylformate + H+ + NADH in the cytosol. (R)-mandelate:NAD+ 2-oxidoreductase, encoded by SAG0338_RS120135 or WP_000542446.1.
- H2O + NAD+ + (R)-(+)-Citronellal <=> Citronellate + 2 H+ + NADH in the cytosol. (R)-(+)-Citronellal:NAD+ Oxidoreductase, encoded by WP_000542446.1 or SAG0338_RS120135.
- H2O + NAD+ + (S)-3,7-Dimethyloct-6-enal <=> Citronellate + 2 H+ + NADH in the cytosol. (S)-(-)-Citronellal:NAD+ Oxidoreductase, encoded by WP_000542446.1 or SAG0338_RS120135.
- NADP+ + Thiomorpholine 3-carboxylate <=> 3,4-Dehydrothiomorpholine-3-carboxylate + H+ + NADPH in the cytosol. thiomorpholine-3-carboxylate:NADP+ 5,6-oxidoreductase, encoded by WP_000766630.1 or QOR44_RS05410.
- NAD+ + Thiomorpholine 3-carboxylate <=> 3,4-Dehydrothiomorpholine-3-carboxylate + H+ + NADH in the cytosol. thiomorpholine-3-carboxylate:NAD+ 5,6-oxidoreductase, encoded by WP_000766630.1 or QOR44_RS05410.
- Violaxanthin <=> Neoxanthin in the cytosol. violaxanthin-neoxanthin isomerase (epoxide-opening), encoded by SAG0338_RS113995 or WP_000675284.1 or WP_000049272.1.
- 9-cis-Neoxanthin <=> 9-cis-Violaxanthin in the cytosol. violaxanthin-neoxanthin isomerase (epoxide-opening), encoded by WP_000049272.1 or WP_000675284.1 or SAG0338_RS113995.

Genes: QOR44_RS06450, SAG0338_RS111280, SAG0338_RS119305, SAG0338_RS120135, WP_000542446.1, WP_000244923.1, SAG0338_RS116485, WP_000766630.1, QOR44_RS05410, SAG0338_RS113995, WP_000675284.1, WP_000049272.1

Subsystem: Flavonoid, isoflavonoid, and polyphenol metabolism